filtered-Reactions.tbl (DriesClose/Validation-PaRMMoSaHN): L-cysteine biosynthesis I
Organism: an organism or community that the file does not name
5 reactions and 4 genes.

1. O3-acetyl-L-serine:hydrogen-sulfide 2-amino-2-carboxyethyltransferase (rxn00649_c0), EC 2.5.1.47
   H2S + O-Acetyl-L-serine => Acetate + L-Cysteine  (cytosol)
   Genes: KMAKEL_12665
   KEGG R00897; MetaNetX MNXR97007

2. O3-Acetyl-L-serine acetate-lyase (adding hydrogen sulfide) (rxn02246_c0), EC 2.5.1.47
   O-Acetyl-L-serine + H2S2O3 <=> H+ + Acetate + S-sulfocysteine  (cytosol)
   Genes: KMAKEL_12665
   KEGG R03132; MetaNetX MNXR95415

3. cysteine synthase (Selenide) (rxn09886_c0), EC 2.5.1.47
   O-Acetyl-L-serine + Selenide <=> H+ + Acetate + L-Selenocysteine  (cytosol)
   Genes: KMAKEL_12665
   KEGG R03601; MetaNetX MNXR95414

4. O3-Acetyl-L-serine acetate-lyase (adding hydrogen sulfide) (rxn02571_c0), EC 2.5.1.47
   O-Acetyl-L-serine + Selenide => H+ + Acetate + Selenocysteine  (cytosol)
   Genes: KMAKEL_12665
   KEGG R03601; MetaNetX MNXR95414

5. O3-acetyl-L-serine:thiosulfate 2-amino-2-carboxyethyltransferase (reducing, L-cysteine-forming) (rxn05733_c0), EC 2.5.1.49
   O-Acetyl-L-serine + H2S2O3 + trdrd => H+ + Acetate + L-Cysteine + Sulfite + trdox  (cytosol)
   Genes: KMAKEL_01360 or KMAKEL_02960 or KMAKEL_12665 or KMAKEL_12675
   KEGG R04859; MetaNetX MNXR95636

Genes: KMAKEL_12665, KMAKEL_01360, KMAKEL_02960, KMAKEL_12675